One subsystem of AGORA2 Pseudomonas fragi A22, a genome-scale metabolic model of Pseudomonas fragi A22, version 2.01: 8 reactions and 12 genes.
Reactions are grouped by the subsystem they have in other AGORA2 strains.

reaction | equation | compartment | EC | gene rule | PMID
(5-Glutamyl)-peptide:amino-acid 5-glutamyltransferase | L-3-Cyanoalanine + L-glutamate + H+ ⇌ gamma-Glutamyl-beta-cyanoalanine + H2O | cytoplasm | 2.3.2.2 | O5G_RS0120525 or O5G_RS0113545 or O5G_RS0121505 | -
(5-Glutamyl)-peptide:amino-acid 5-glutamyltransferase | L-3-Cyanoalanine + L-glutamate + 2 H+ → gamma-Glutamyl-3-aminopropiononitrile + CO2 + H2O | cytoplasm | 2.3.2.2 | O5G_RS0121505 or O5G_RS0120525 or O5G_RS0113545 | -
Alanyl Aminopeptidase (Cys-Gly) | L-cysteinylglycine + H2O → L-cysteine + Glycine | cytoplasm | 3.4.11.1, 3.4.11.2, 3.4.11.23, 3.4.13.-, 3.4.13.18 | O5G_RS0116440 or O5G_RS0106385 or O5G_RS0106820 or O5G_RS0121360 or O5G_RS0120875 or O5G_RS0120875 | -
Gamma-Glutamylcysteine Synthetase | ATP + L-cysteine + L-glutamate → ADP + gamma-L-Glutamyl-L-cysteine + H+ + phosphate | cytoplasm | 6.3.2.2 | O5G_RS0110760 | -
Glutathione Synthetase | ATP + gamma-L-Glutamyl-L-cysteine + Glycine → ADP + Reduced glutathione + H+ + phosphate | cytoplasm | 6.3.2.3 | O5G_RS0115080 | -
Glutathione Peroxidase | 2 Reduced glutathione + Hydrogen peroxide → Oxidized glutathione + 2 H2O | cytoplasm | 1.11.1.9 | O5G_RS0103845 | -
glutathione disulfide reductase | 2 Reduced glutathione + NADP+ ⇌ Oxidized glutathione + H+ + NADPH | cytoplasm | 1.8.1.7 | O5G_RS0119315 | -
Gamma-glutamyltransferase | L-cysteinylglycine + L-glutamate → Reduced glutathione + H2O | cytoplasm | 2.3.2.2 | O5G_RS0121505 or O5G_RS0113545 or O5G_RS0120525 | -

Subsystem: Glutathione metabolism